Valine, leucine and isoleucine biosynthesis in Pseudorhodoferax sp. Leaf274
Subsystem of 1736318.0 (lanl/friendlyNets), a genome-scale metabolic model of Pseudorhodoferax sp. Leaf274. It holds 11 reactions and 23 genes.
The model file names no subsystems; reactions are grouped by the subsystem or pathway that their identifiers have in BiGG, VMH, KEGG or MetaCyc, so a group may be only a fragment of its pathway.

reaction | equation | compartment | EC | gene rule | PMID
rxn03435_c0: (R)-2,3-Dihydroxy-3-methylpentanoate:NADP+ oxidoreductase (isomerizing) | 2,3-Dihydroxy-3-methylvalerate + NADP <-> (R)-3-Hydroxy-3-methyl-2-oxopentanoate + NADPH + H+ | cytosol | 1.1.1.86 | WP_056900937.1 | -
rxn00904_c0: L-Valine:pyruvate aminotransferase | L-Valine + Pyruvate <-> L-Alanine + 3-Methyl-2-oxobutanoate | cytosol | 2.6.1.66 | WP_056902910.1 | -
rxn00902_c0: acetyl-CoA:3-methyl-2-oxobutanoate C-acetyltransferase (thioester-hydrolysing, carboxymethyl-forming) | H2O + Acetyl-CoA + 3-Methyl-2-oxobutanoate -> 2-Isopropylmalate + CoA + H+ | cytosol | 2.3.3.13, 4.1.3.12 | WP_056900939.1 or WP_056901128.1 | -
rxn02789_c0: 2-Isopropylmalate hydro-lyase | 2-Isopropylmalate <-> H2O + 2-Isopropylmaleate | cytosol | 4.2.1.33 | WP_056898921.1 or WP_056902942.1 or WP_056901236.1 or WP_056897202.1 or WP_056901258.1 or WP_056902918.1 or WP_056898922.1 or WP_056897201.1 or WP_056901235.1 or WP_056902919.1 or WP_056901259.1 or WP_056902943.1 or ((WP_056898922.1 or WP_056897201.1 or WP_056901235.1 or WP_056902919.1 or WP_056901259.1 or WP_056902943.1) and (WP_056898921.1 or WP_056902942.1 or WP_056901236.1 or WP_056897202.1 or WP_056901258.1 or WP_056902918.1)) | -
rxn02811_c0: 3-Isopropylmalate hydro-lyase | 3-Isopropylmalate <-> 2-Isopropylmaleate + H2O | cytosol | 4.2.1.33 | WP_056898921.1 or WP_056902942.1 or WP_056901236.1 or WP_056897202.1 or WP_056901258.1 or WP_056902918.1 or WP_056898922.1 or WP_056897201.1 or WP_056901235.1 or WP_056902919.1 or WP_056901259.1 or WP_056902943.1 or ((WP_056898922.1 or WP_056897201.1 or WP_056901235.1 or WP_056902919.1 or WP_056901259.1 or WP_056902943.1) and (WP_056898921.1 or WP_056902942.1 or WP_056901236.1 or WP_056897202.1 or WP_056901258.1 or WP_056902918.1)) | -
rxn03062_c0: 3-Isopropylmalate:NAD+ oxidoreductase | NAD + 3-Isopropylmalate <-> 2-isopropyl-3-oxosuccinate + NADH + H+ | cytosol | 1.1.1.85 | WP_056902790.1 or WP_056902944.1 | -
rxn01208_c0: 2-Oxo-4-methyl-3-carboxypentanoate decarboxylation | H+ + 2-isopropyl-3-oxosuccinate -> CO2 + 4MOP | cytosol | - | - | -
rxn03437_c0: (R)-2,3-Dihydroxy-3-methylpentanoate hydro-lyase | 2,3-Dihydroxy-3-methylvalerate -> H2O + 3MOP | cytosol | 4.2.1.9 | WP_056899368.1 or WP_056897704.1 | -
rxn00735_c0: (2R,3S)-3-methylmalate:NAD+ oxidoreductase | NADH + CO2 + 2-Oxobutyrate <-> D-erythro-3-Methylmalate + NAD | cytosol | 1.1.1.85 | WP_056902790.1 or WP_056902944.1 | -
rxn03068_c0: (R)-2,3-Dihydroxy-3-methylbutanoate:NADP+ oxidoreductase (isomerizing) | NADP + 2,3-Dihydroxy-isovalerate <-> 2-Oxo-3-hydroxyisovalerate + NADPH + H+ | cytosol | 1.1.1.86 | WP_056900937.1 | -
rxn08043_c0: pyruvate:2-oxobutanoate acetaldehydetransferase (decarboxylating) | Pyruvate + H+ + 2-Oxobutyrate -> 2-Aceto-2-hydroxybutanoate + CO2 | cytosol | 2.2.1.6 | WP_056899261.1 or WP_056901127.1 or WP_056900936.1 | -